Androgen and estrogen synthesis and metabolism in Mus musculus
Subsystem of Mus musculus (SchroederLabWSU/ecMMU1868-TPS), a genome-scale metabolic model of Mus musculus. It holds 155 reactions and 55 genes.

1. Steroid 17Alpha-Monooxygenase (HMR_1944)
   H+ + NADPH + Oxygen + Pregnenolone -> 17Alpha-Hydroxypregnenolone + H2O + NADP+  (cytoplasm)
   Genes: Cyp17a1

2. 17Alpha-Hydroxypregnenolone Acetaldehyde-Lyase (HMR_1958)
   17Alpha-Hydroxypregnenolone + 2 H+ + 2 NADPH + Oxygen -> Acetaldehyde + 3Beta-Hydroxyandrost-5-En-17-One + 2 H2O + 2 NADP+  (cytoplasm)
   Genes: Cyp17a1

3. 3Beta-Hydroxy-Delta5-Steroid Dehydrogenase (HMR_1967_EXP_1)
   3Beta-Hydroxyandrost-5-En-17-One + NAD+ -> Androst-5-Ene-3,17-Dione + H+ + NADH  (cytoplasm)
   Genes: Hsd3b6

4. 3Beta-Hydroxy-Delta5-Steroid Dehydrogenase (HMR_1967_EXP_2)
   3Beta-Hydroxyandrost-5-En-17-One + NAD+ -> Androst-5-Ene-3,17-Dione + H+ + NADH  (cytoplasm)
   Genes: Hsd3b1

5. 3Beta-Hydroxy-Delta5-Steroid Dehydrogenase (HMR_1967_EXP_3)
   3Beta-Hydroxyandrost-5-En-17-One + NAD+ -> Androst-5-Ene-3,17-Dione + H+ + NADH  (cytoplasm)
   Genes: Hsd3b5

6. 3Beta-Hydroxy-Delta5-Steroid Dehydrogenase (HMR_1967_EXP_4)
   3Beta-Hydroxyandrost-5-En-17-One + NAD+ -> Androst-5-Ene-3,17-Dione + H+ + NADH  (cytoplasm)
   Genes: Hsd3b3

7. 3Beta-Hydroxy-Delta5-Steroid Dehydrogenase (HMR_1967_EXP_5)
   3Beta-Hydroxyandrost-5-En-17-One + NAD+ -> Androst-5-Ene-3,17-Dione + H+ + NADH  (cytoplasm)
   Genes: Hsd3b2

8. 3Beta-Hydroxy-Delta5-Steroid Dehydrogenase (HMR_1967_EXP_6)
   3Beta-Hydroxyandrost-5-En-17-One + NAD+ -> Androst-5-Ene-3,17-Dione + H+ + NADH  (cytoplasm)
   Genes: Hsd3b4

9. 3Beta-Hydroxy-Delta5-Steroid Dehydrogenase (HMR_1967_EXP_7)
   3Beta-Hydroxyandrost-5-En-17-One + NAD+ -> Androst-5-Ene-3,17-Dione + H+ + NADH  (cytoplasm)
   Genes: Hsd3b8

10. Alcohol Sulfotransferase (HMR_1962)
   17Alpha-Hydroxypregnenolone + 3'-Phosphoadenylyl Sulfate -> 17Alpha-Hydroxypregnenolone Sulfate + H+ + Adenosine 3,5-Bismonophosphate  (cytoplasm)
   Genes: Sult2b1

11. 3Beta-Hydroxy-Delta5-Steroid Dehydrogenase (HMR_1982_EXP_1)
   17Alpha-Hydroxypregnenolone + NAD+ -> Pregn-5-Ene-3,20-Dione-17-Ol + H+ + NADH  (cytoplasm)
   Genes: Hsd3b6

12. Steroid Delta-Isomerase (HMR_1983_EXP_1)
   Pregn-5-Ene-3,20-Dione-17-Ol -> 17Alpha-Hydroxyprogesterone  (cytoplasm)
   Genes: Hsd3b6

13. Steroid Delta-Isomerase (HMR_1983_EXP_2)
   Pregn-5-Ene-3,20-Dione-17-Ol -> 17Alpha-Hydroxyprogesterone  (cytoplasm)
   Genes: Hsd3b1

14. Steroid Delta-Isomerase (HMR_1983_EXP_3)
   Pregn-5-Ene-3,20-Dione-17-Ol -> 17Alpha-Hydroxyprogesterone  (cytoplasm)
   Genes: Hsd3b5

15. Steroid Delta-Isomerase (HMR_1983_EXP_4)
   Pregn-5-Ene-3,20-Dione-17-Ol -> 17Alpha-Hydroxyprogesterone  (cytoplasm)
   Genes: Hsd3b3

16. Steroid Delta-Isomerase (HMR_1983_EXP_5)
   Pregn-5-Ene-3,20-Dione-17-Ol -> 17Alpha-Hydroxyprogesterone  (cytoplasm)
   Genes: Hsd3b2

17. Steroid Delta-Isomerase (HMR_1983_EXP_6)
   Pregn-5-Ene-3,20-Dione-17-Ol -> 17Alpha-Hydroxyprogesterone  (cytoplasm)
   Genes: Hsd3b4

18. Steroid Delta-Isomerase (HMR_1983_EXP_7)
   Pregn-5-Ene-3,20-Dione-17-Ol -> 17Alpha-Hydroxyprogesterone  (cytoplasm)
   Genes: Hsd3b8

19. 3Beta-Hydroxy-Delta5-Steroid Dehydrogenase (HMR_1982_EXP_2)
   17Alpha-Hydroxypregnenolone + NAD+ -> Pregn-5-Ene-3,20-Dione-17-Ol + H+ + NADH  (cytoplasm)
   Genes: Hsd3b1

20. 3Beta-Hydroxy-Delta5-Steroid Dehydrogenase (HMR_1982_EXP_3)
   17Alpha-Hydroxypregnenolone + NAD+ -> Pregn-5-Ene-3,20-Dione-17-Ol + H+ + NADH  (cytoplasm)
   Genes: Hsd3b5

21. 3Beta-Hydroxy-Delta5-Steroid Dehydrogenase (HMR_1982_EXP_4)
   17Alpha-Hydroxypregnenolone + NAD+ -> Pregn-5-Ene-3,20-Dione-17-Ol + H+ + NADH  (cytoplasm)
   Genes: Hsd3b3

22. 3Beta-Hydroxy-Delta5-Steroid Dehydrogenase (HMR_1982_EXP_5)
   17Alpha-Hydroxypregnenolone + NAD+ -> Pregn-5-Ene-3,20-Dione-17-Ol + H+ + NADH  (cytoplasm)
   Genes: Hsd3b2

23. 3Beta-Hydroxy-Delta5-Steroid Dehydrogenase (HMR_1982_EXP_6)
   17Alpha-Hydroxypregnenolone + NAD+ -> Pregn-5-Ene-3,20-Dione-17-Ol + H+ + NADH  (cytoplasm)
   Genes: Hsd3b4

24. 3Beta-Hydroxy-Delta5-Steroid Dehydrogenase (HMR_1982_EXP_7)
   17Alpha-Hydroxypregnenolone + NAD+ -> Pregn-5-Ene-3,20-Dione-17-Ol + H+ + NADH  (cytoplasm)
   Genes: Hsd3b8

25. 3Beta-Hydroxy-Delta5-Steroid Dehydrogenase (HMR_1968_EXP_1)
   3Beta-Hydroxyandrost-5-En-17-One + NAD+ -> Androst-5-Ene-3,17-Dione + H+ + NADH  (endoplasmic_reticulum)
   Genes: Hsd3b6

26. 3Beta-Hydroxy-Delta5-Steroid Dehydrogenase (HMR_1968_EXP_2)
   3Beta-Hydroxyandrost-5-En-17-One + NAD+ -> Androst-5-Ene-3,17-Dione + H+ + NADH  (endoplasmic_reticulum)
   Genes: Hsd3b1

27. 3Beta-Hydroxy-Delta5-Steroid Dehydrogenase (HMR_1968_EXP_3)
   3Beta-Hydroxyandrost-5-En-17-One + NAD+ -> Androst-5-Ene-3,17-Dione + H+ + NADH  (endoplasmic_reticulum)
   Genes: Hsd3b5

28. 3Beta-Hydroxy-Delta5-Steroid Dehydrogenase (HMR_1968_EXP_4)
   3Beta-Hydroxyandrost-5-En-17-One + NAD+ -> Androst-5-Ene-3,17-Dione + H+ + NADH  (endoplasmic_reticulum)
   Genes: Hsd3b3

29. 3Beta-Hydroxy-Delta5-Steroid Dehydrogenase (HMR_1968_EXP_5)
   3Beta-Hydroxyandrost-5-En-17-One + NAD+ -> Androst-5-Ene-3,17-Dione + H+ + NADH  (endoplasmic_reticulum)
   Genes: Hsd3b2

30. 3Beta-Hydroxy-Delta5-Steroid Dehydrogenase (HMR_1968_EXP_6)
   3Beta-Hydroxyandrost-5-En-17-One + NAD+ -> Androst-5-Ene-3,17-Dione + H+ + NADH  (endoplasmic_reticulum)
   Genes: Hsd3b4

31. 3Beta-Hydroxy-Delta5-Steroid Dehydrogenase (HMR_1968_EXP_7)
   3Beta-Hydroxyandrost-5-En-17-One + NAD+ -> Androst-5-Ene-3,17-Dione + H+ + NADH  (endoplasmic_reticulum)
   Genes: Hsd3b8

32. Steroid Delta-Isomerase (HMR_1970_EXP_1)
   NAD+ + Testosterone -> Androst-4-Ene-3,17-Dione + H+ + NADH  (cytoplasm)
   Genes: Hsd3b6

33. Delta4-3-Oxosteroid 5Beta-Reductase (HMR_2014)
   Androst-4-Ene-3,17-Dione + H+ + NADPH -> 5Alpha-Androstane-3,17-Dione + NADP+  (cytoplasm)
   Genes: Akr1d1

34. Delta4-3-Oxosteroid 5Beta-Reductase (reversible) (HMR_2014_REV)
   5Alpha-Androstane-3,17-Dione + NADP+ -> Androst-4-Ene-3,17-Dione + H+ + NADPH  (cytoplasm)
   Genes: Akr1d1

35. 3 (Or 17)Alpha-Hydroxysteroid Dehydrogenase (HMR_2016_EXP_1)
   5Alpha-Androstane-3,17-Dione + H+ + NADH -> Androsterone + NAD+  (cytoplasm)
   Genes: Akr1c21

36. Steryl-Sulfatase (RE3220C)
   Androsterone + H+ + Sulfate -> Androsterone Sulfate + H2O  (cytoplasm)
   Genes: Sts

37. Steryl-Sulfatase (reversible) (RE3220C_REV)
   Androsterone Sulfate + H2O -> Androsterone + H+ + Sulfate  (cytoplasm)
   Genes: Sts

38. Steryl-Sulfatase (RE3218C)
   17Beta-Hydroxy-5Alpha-Androstan-3-One + H+ + Sulfate -> 5Alpha-Dihydrotestosterone Sulfate + H2O  (cytoplasm)
   Genes: Sts

39. Steryl-Sulfatase (reversible) (RE3218C_REV)
   5Alpha-Dihydrotestosterone Sulfate + H2O -> 17Beta-Hydroxy-5Alpha-Androstan-3-One + H+ + Sulfate  (cytoplasm)
   Genes: Sts

40. 3Alpha-Hydroxysteroid 3-Dehydrogenase (Si-Specific) (reversible) (RE3108C_REV)
   17Beta-Hydroxy-5Alpha-Androstan-3-One + H+ + NADPH -> 5Alpha-Androstane-3Alpha,17Beta-Diol + NADP+  (cytoplasm)
   MetaNetX MNXR143341

41. 3Alpha-Hydroxysteroid 3-Dehydrogenase (Si-Specific) (RE3108C)
   5Alpha-Androstane-3Alpha,17Beta-Diol + NADP+ -> 17Beta-Hydroxy-5Alpha-Androstan-3-One + H+ + NADPH  (cytoplasm)
   MetaNetX MNXR143341

42. 3 (Or 17)Alpha-Hydroxysteroid Dehydrogenase (HMR_2016_EXP_2)
   5Alpha-Androstane-3,17-Dione + H+ + NADH -> Androsterone + NAD+  (cytoplasm)
   Genes: Akr1c18

43. 3 (Or 17)Alpha-Hydroxysteroid Dehydrogenase (HMR_2016_EXP_3)
   5Alpha-Androstane-3,17-Dione + H+ + NADH -> Androsterone + NAD+  (cytoplasm)
   Genes: Akr1c6

44. 3 (Or 17)Alpha-Hydroxysteroid Dehydrogenase (HMR_2018_EXP_1)
   5Alpha-Androstane-3,17-Dione + H+ + NADPH -> Androsterone + NADP+  (cytoplasm)
   Genes: Akr1c21

45. 3 (Or 17)Alpha-Hydroxysteroid Dehydrogenase (HMR_2018_EXP_2)
   5Alpha-Androstane-3,17-Dione + H+ + NADPH -> Androsterone + NADP+  (cytoplasm)
   Genes: Akr1c18

46. 3 (Or 17)Alpha-Hydroxysteroid Dehydrogenase (HMR_2018_EXP_3)
   5Alpha-Androstane-3,17-Dione + H+ + NADPH -> Androsterone + NADP+  (cytoplasm)
   Genes: Akr1c6

47. Steroid Delta-Isomerase (HMR_1970_EXP_2)
   NAD+ + Testosterone -> Androst-4-Ene-3,17-Dione + H+ + NADH  (cytoplasm)
   Genes: Hsd3b1

48. Steroid Delta-Isomerase (HMR_1970_EXP_3)
   NAD+ + Testosterone -> Androst-4-Ene-3,17-Dione + H+ + NADH  (cytoplasm)
   Genes: Hsd3b5

49. Steroid Delta-Isomerase (HMR_1970_EXP_4)
   NAD+ + Testosterone -> Androst-4-Ene-3,17-Dione + H+ + NADH  (cytoplasm)
   Genes: Hsd3b3

50. Steroid Delta-Isomerase (HMR_1970_EXP_5)
   NAD+ + Testosterone -> Androst-4-Ene-3,17-Dione + H+ + NADH  (cytoplasm)
   Genes: Hsd3b2

51. Steroid Delta-Isomerase (HMR_1970_EXP_6)
   NAD+ + Testosterone -> Androst-4-Ene-3,17-Dione + H+ + NADH  (cytoplasm)
   Genes: Hsd3b4

52. Steroid Delta-Isomerase (HMR_1970_EXP_7)
   NAD+ + Testosterone -> Androst-4-Ene-3,17-Dione + H+ + NADH  (cytoplasm)
   Genes: Hsd3b8

53. Steroid Delta-Isomerase (HMR_1971_EXP_1)
   NAD+ + Testosterone -> Androst-4-Ene-3,17-Dione + H+ + NADH  (endoplasmic_reticulum)
   Genes: Hsd3b6

54. Steroid Delta-Isomerase (HMR_1971_EXP_2)
   NAD+ + Testosterone -> Androst-4-Ene-3,17-Dione + H+ + NADH  (endoplasmic_reticulum)
   Genes: Hsd3b1

55. Steroid Delta-Isomerase (HMR_1971_EXP_3)
   NAD+ + Testosterone -> Androst-4-Ene-3,17-Dione + H+ + NADH  (endoplasmic_reticulum)
   Genes: Hsd3b5

56. Steroid Delta-Isomerase (HMR_1971_EXP_4)
   NAD+ + Testosterone -> Androst-4-Ene-3,17-Dione + H+ + NADH  (endoplasmic_reticulum)
   Genes: Hsd3b3

57. Steroid Delta-Isomerase (HMR_1971_EXP_5)
   NAD+ + Testosterone -> Androst-4-Ene-3,17-Dione + H+ + NADH  (endoplasmic_reticulum)
   Genes: Hsd3b2

58. Steroid Delta-Isomerase (HMR_1971_EXP_6)
   NAD+ + Testosterone -> Androst-4-Ene-3,17-Dione + H+ + NADH  (endoplasmic_reticulum)
   Genes: Hsd3b4

59. Steroid Delta-Isomerase (HMR_1971_EXP_7)
   NAD+ + Testosterone -> Androst-4-Ene-3,17-Dione + H+ + NADH  (endoplasmic_reticulum)
   Genes: Hsd3b8

60. 3-Oxo-5Alpha-Steroid 4-Dehydrogenase (NADP+) (HMR_1976_EXP_1)
   H+ + NADPH + Testosterone -> 17Beta-Hydroxy-5Alpha-Androstan-3-One + NADP+  (cytoplasm)
   Genes: Srd5a2

61. 3-Oxo-5Alpha-Steroid 4-Dehydrogenase (NADP+) (HMR_1976_EXP_2)
   H+ + NADPH + Testosterone -> 17Beta-Hydroxy-5Alpha-Androstan-3-One + NADP+  (cytoplasm)
   Genes: Srd5a3

62. 3-Oxo-5Alpha-Steroid 4-Dehydrogenase (NADP+) (HMR_1976_EXP_3)
   H+ + NADPH + Testosterone -> 17Beta-Hydroxy-5Alpha-Androstan-3-One + NADP+  (cytoplasm)
   Genes: Srd5a1

63. Unspecific Monooxygenase (HMR_2029_EXP_1)
   H+ + NADPH + Oxygen + Testosterone -> H2O + NADP+ + W Hydroxy Testosterone  (cytoplasm)
   Genes: Cyp2d22

64. Unspecific Monooxygenase (HMR_2029_EXP_10)
   H+ + NADPH + Oxygen + Testosterone -> H2O + NADP+ + W Hydroxy Testosterone  (cytoplasm)
   Genes: Cyp19a1

65. Unspecific Monooxygenase (HMR_2029_EXP_11)
   H+ + NADPH + Oxygen + Testosterone -> H2O + NADP+ + W Hydroxy Testosterone  (cytoplasm)
   Genes: Cyp1b1

66. Unspecific Monooxygenase (HMR_2029_EXP_12)
   H+ + NADPH + Oxygen + Testosterone -> H2O + NADP+ + W Hydroxy Testosterone  (cytoplasm)
   Genes: Cyp2c66

67. Unspecific Monooxygenase (HMR_2029_EXP_13)
   H+ + NADPH + Oxygen + Testosterone -> H2O + NADP+ + W Hydroxy Testosterone  (cytoplasm)
   Genes: Cyp2c65

68. Unspecific Monooxygenase (HMR_2029_EXP_14)
   H+ + NADPH + Oxygen + Testosterone -> H2O + NADP+ + W Hydroxy Testosterone  (cytoplasm)
   Genes: Cyp2c38

69. Unspecific Monooxygenase (HMR_2029_EXP_15)
   H+ + NADPH + Oxygen + Testosterone -> H2O + NADP+ + W Hydroxy Testosterone  (cytoplasm)
   Genes: Cyp2c29

70. Unspecific Monooxygenase (HMR_2029_EXP_16)
   H+ + NADPH + Oxygen + Testosterone -> H2O + NADP+ + W Hydroxy Testosterone  (cytoplasm)
   Genes: Cyp2c39

71. Unspecific Monooxygenase (HMR_2029_EXP_17)
   H+ + NADPH + Oxygen + Testosterone -> H2O + NADP+ + W Hydroxy Testosterone  (cytoplasm)
   Genes: Cyp1a1

72. Unspecific Monooxygenase (HMR_2029_EXP_18)
   H+ + NADPH + Oxygen + Testosterone -> H2O + NADP+ + W Hydroxy Testosterone  (cytoplasm)
   Genes: Cyp1a2

73. Unspecific Monooxygenase (HMR_2029_EXP_19)
   H+ + NADPH + Oxygen + Testosterone -> H2O + NADP+ + W Hydroxy Testosterone  (cytoplasm)
   Genes: Cyp4b1

74. Unspecific Monooxygenase (HMR_2029_EXP_2)
   H+ + NADPH + Oxygen + Testosterone -> H2O + NADP+ + W Hydroxy Testosterone  (cytoplasm)
   Genes: Cyp3a41b

75. Unspecific Monooxygenase (HMR_2029_EXP_20)
   H+ + NADPH + Oxygen + Testosterone -> H2O + NADP+ + W Hydroxy Testosterone  (cytoplasm)
   Genes: Cyp2u1

76. Unspecific Monooxygenase (HMR_2029_EXP_21)
   H+ + NADPH + Oxygen + Testosterone -> H2O + NADP+ + W Hydroxy Testosterone  (cytoplasm)
   Genes: Cyp3a25

77. Unspecific Monooxygenase (HMR_2029_EXP_22)
   H+ + NADPH + Oxygen + Testosterone -> H2O + NADP+ + W Hydroxy Testosterone  (cytoplasm)
   Genes: Cyp3a13

78. Unspecific Monooxygenase (HMR_2029_EXP_23)
   H+ + NADPH + Oxygen + Testosterone -> H2O + NADP+ + W Hydroxy Testosterone  (cytoplasm)
   Genes: Cyp3a59

79. Unspecific Monooxygenase (HMR_2029_EXP_24)
   H+ + NADPH + Oxygen + Testosterone -> H2O + NADP+ + W Hydroxy Testosterone  (cytoplasm)
   Genes: Cyp3a57

80. Unspecific Monooxygenase (HMR_2029_EXP_25)
   H+ + NADPH + Oxygen + Testosterone -> H2O + NADP+ + W Hydroxy Testosterone  (cytoplasm)
   Genes: Cyp2s1

81. Unspecific Monooxygenase (HMR_2029_EXP_26)
   H+ + NADPH + Oxygen + Testosterone -> H2O + NADP+ + W Hydroxy Testosterone  (cytoplasm)
   Genes: Cyp4f40

82. Unspecific Monooxygenase (HMR_2029_EXP_27)
   H+ + NADPH + Oxygen + Testosterone -> H2O + NADP+ + W Hydroxy Testosterone  (cytoplasm)
   Genes: Cyp4f14

83. Unspecific Monooxygenase (HMR_2029_EXP_28)
   H+ + NADPH + Oxygen + Testosterone -> H2O + NADP+ + W Hydroxy Testosterone  (cytoplasm)
   Genes: Cyp4x1

84. Unspecific Monooxygenase (HMR_2029_EXP_29)
   H+ + NADPH + Oxygen + Testosterone -> H2O + NADP+ + W Hydroxy Testosterone  (cytoplasm)
   Genes: Cyp4f15

85. Unspecific Monooxygenase (HMR_2029_EXP_3)
   H+ + NADPH + Oxygen + Testosterone -> H2O + NADP+ + W Hydroxy Testosterone  (cytoplasm)
   Genes: Cyp3a11

86. Unspecific Monooxygenase (HMR_2029_EXP_30)
   H+ + NADPH + Oxygen + Testosterone -> H2O + NADP+ + W Hydroxy Testosterone  (cytoplasm)
   Genes: Cyp2b10

87. Unspecific Monooxygenase (HMR_2029_EXP_31)
   H+ + NADPH + Oxygen + Testosterone -> H2O + NADP+ + W Hydroxy Testosterone  (cytoplasm)
   Genes: Cyp2f2

88. Unspecific Monooxygenase (HMR_2029_EXP_32)
   H+ + NADPH + Oxygen + Testosterone -> H2O + NADP+ + W Hydroxy Testosterone  (cytoplasm)
   Genes: Cyp2a4

89. Unspecific Monooxygenase (HMR_2029_EXP_33)
   H+ + NADPH + Oxygen + Testosterone -> H2O + NADP+ + W Hydroxy Testosterone  (cytoplasm)
   Genes: Cyp2a5

90. Unspecific Monooxygenase (HMR_2029_EXP_4)
   H+ + NADPH + Oxygen + Testosterone -> H2O + NADP+ + W Hydroxy Testosterone  (cytoplasm)
   Genes: Cyp3a41a

91. Unspecific Monooxygenase (HMR_2029_EXP_5)
   H+ + NADPH + Oxygen + Testosterone -> H2O + NADP+ + W Hydroxy Testosterone  (cytoplasm)
   Genes: Cyp3a44

92. Unspecific Monooxygenase (HMR_2029_EXP_6)
   H+ + NADPH + Oxygen + Testosterone -> H2O + NADP+ + W Hydroxy Testosterone  (cytoplasm)
   Genes: Cyp3a16

93. Unspecific Monooxygenase (HMR_2029_EXP_7)
   H+ + NADPH + Oxygen + Testosterone -> H2O + NADP+ + W Hydroxy Testosterone  (cytoplasm)
   Genes: Cyp2c55

94. Unspecific Monooxygenase (HMR_2029_EXP_8)
   H+ + NADPH + Oxygen + Testosterone -> H2O + NADP+ + W Hydroxy Testosterone  (cytoplasm)
   Genes: Cyp2e1

95. Unspecific Monooxygenase (HMR_2029_EXP_9)
   H+ + NADPH + Oxygen + Testosterone -> H2O + NADP+ + W Hydroxy Testosterone  (cytoplasm)
   Genes: Cyp2j6

96. Quinine 3-Monooxygenase (RE1587C), EC 1.14.14.1
   Estrone + H+ + NADPH + Oxygen -> 2-Hydroxyestrone + H2O + NADP+  (cytoplasm)
   KEGG R02355; MetaNetX MNXR103523

97. Catechol O-Methyltransferase (RE1630C), EC 2.1.1.6
   2-Hydroxyestrone + S-Adenosyl-L-Methionine -> 2-Methoxyestrone + S-Adenosyl-L-Homocysteine + H+  (cytoplasm)
   KEGG R04762; MetaNetX MNXR103527

98. Catechol O-Methyltransferase (reversible) (RE1630C_REV), EC 2.1.1.6
   2-Methoxyestrone + S-Adenosyl-L-Homocysteine + H+ -> 2-Hydroxyestrone + S-Adenosyl-L-Methionine  (cytoplasm)
   KEGG R04762; MetaNetX MNXR103527

99. Catechol O-Methyltransferase (RE2386C), EC 2.1.1.6
   2-Hydroxyestradiol + S-Adenosyl-L-Methionine -> 2-Methoxyestradiol-17Beta + S-Adenosyl-L-Homocysteine + H+  (cytoplasm)
   KEGG R04764; MetaNetX MNXR103664

100. Catechol O-Methyltransferase (reversible) (RE2386C_REV), EC 2.1.1.6
   2-Methoxyestradiol-17Beta + S-Adenosyl-L-Homocysteine + H+ -> 2-Hydroxyestradiol + S-Adenosyl-L-Methionine  (cytoplasm)
   KEGG R04764; MetaNetX MNXR103664

101. Quinine 3-Monooxygenase (RE1632C)
   Estradiol + H+ + NADPH + Oxygen -> H2O + 4-Hydroxyestradiol + NADP+  (cytoplasm)
   MetaNetX MNXR102261

102. Peroxidase (reversible) (HMR_2088_REV_EXP_1)
   Hydrogen Peroxide + 4-Hydroxyestradiol -> 17Beta-Estradiol-3,4-Semiquinone + 2 H2O  (cytoplasm)
   Genes: Mpo

103. Peroxidase (HMR_2088_EXP_1)
   17Beta-Estradiol-3,4-Semiquinone + 2 H2O -> Hydrogen Peroxide + 4-Hydroxyestradiol  (cytoplasm)
   Genes: Mpo

104. Peroxidase (reversible) (HMR_2088_REV_EXP_2)
   Hydrogen Peroxide + 4-Hydroxyestradiol -> 17Beta-Estradiol-3,4-Semiquinone + 2 H2O  (cytoplasm)
   Genes: Tpo

105. Peroxidase (HMR_2088_EXP_2)
   17Beta-Estradiol-3,4-Semiquinone + 2 H2O -> Hydrogen Peroxide + 4-Hydroxyestradiol  (cytoplasm)
   Genes: Tpo

106. Peroxidase (reversible) (HMR_2088_REV_EXP_3)
   Hydrogen Peroxide + 4-Hydroxyestradiol -> 17Beta-Estradiol-3,4-Semiquinone + 2 H2O  (cytoplasm)
   Genes: Prdx6

107. Peroxidase (HMR_2088_EXP_3)
   17Beta-Estradiol-3,4-Semiquinone + 2 H2O -> Hydrogen Peroxide + 4-Hydroxyestradiol  (cytoplasm)
   Genes: Prdx6

108. Peroxidase (reversible) (HMR_2088_REV_EXP_4)
   Hydrogen Peroxide + 4-Hydroxyestradiol -> 17Beta-Estradiol-3,4-Semiquinone + 2 H2O  (cytoplasm)
   Genes: Lpo

109. Peroxidase (HMR_2088_EXP_4)
   17Beta-Estradiol-3,4-Semiquinone + 2 H2O -> Hydrogen Peroxide + 4-Hydroxyestradiol  (cytoplasm)
   Genes: Lpo

110. Peroxidase (reversible) (HMR_2088_REV_EXP_5)
   Hydrogen Peroxide + 4-Hydroxyestradiol -> 17Beta-Estradiol-3,4-Semiquinone + 2 H2O  (cytoplasm)
   Genes: Epx

111. Peroxidase (HMR_2088_EXP_5)
   17Beta-Estradiol-3,4-Semiquinone + 2 H2O -> Hydrogen Peroxide + 4-Hydroxyestradiol  (cytoplasm)
   Genes: Epx

112. Unspecific Monooxygenase (RE2235C), EC 1.14.13.-, 1.14.14.1
   Estrone + H+ + NADPH + Oxygen -> 16Alpha-Hydroxyestrone + H2O + NADP+  (cytoplasm)
   KEGG R02356; MetaNetX MNXR103638

113. Unspecific Monooxygenase (RE2235R_EXP_1), EC 1.14.13.-, 1.14.14.1
   Estrone + H+ + NADPH + Oxygen -> 16Alpha-Hydroxyestrone + H2O + NADP+  (endoplasmic_reticulum)
   Genes: Cyp1a1
   KEGG R02356; MetaNetX MNXR103638

114. Unspecific Monooxygenase (RE2235R_EXP_10), EC 1.14.13.-, 1.14.14.1
   Estrone + H+ + NADPH + Oxygen -> 16Alpha-Hydroxyestrone + H2O + NADP+  (endoplasmic_reticulum)
   Genes: Cyp3a57
   KEGG R02356; MetaNetX MNXR103638

115. Unspecific Monooxygenase (RE2235R_EXP_11), EC 1.14.13.-, 1.14.14.1
   Estrone + H+ + NADPH + Oxygen -> 16Alpha-Hydroxyestrone + H2O + NADP+  (endoplasmic_reticulum)
   Genes: Cyp3a41b
   KEGG R02356; MetaNetX MNXR103638

116. Unspecific Monooxygenase (RE2235R_EXP_12), EC 1.14.13.-, 1.14.14.1
   Estrone + H+ + NADPH + Oxygen -> 16Alpha-Hydroxyestrone + H2O + NADP+  (endoplasmic_reticulum)
   Genes: Cyp2c38
   KEGG R02356; MetaNetX MNXR103638

117. Unspecific Monooxygenase (RE2235R_EXP_13), EC 1.14.13.-, 1.14.14.1
   Estrone + H+ + NADPH + Oxygen -> 16Alpha-Hydroxyestrone + H2O + NADP+  (endoplasmic_reticulum)
   Genes: Cyp2c29
   KEGG R02356; MetaNetX MNXR103638

118. Unspecific Monooxygenase (RE2235R_EXP_14), EC 1.14.13.-, 1.14.14.1
   Estrone + H+ + NADPH + Oxygen -> 16Alpha-Hydroxyestrone + H2O + NADP+  (endoplasmic_reticulum)
   Genes: Cyp2c39
   KEGG R02356; MetaNetX MNXR103638

119. Unspecific Monooxygenase (RE2235R_EXP_15), EC 1.14.13.-, 1.14.14.1
   Estrone + H+ + NADPH + Oxygen -> 16Alpha-Hydroxyestrone + H2O + NADP+  (endoplasmic_reticulum)
   Genes: Cyp2d22
   KEGG R02356; MetaNetX MNXR103638

120. Unspecific Monooxygenase (RE2235R_EXP_16), EC 1.14.13.-, 1.14.14.1
   Estrone + H+ + NADPH + Oxygen -> 16Alpha-Hydroxyestrone + H2O + NADP+  (endoplasmic_reticulum)
   Genes: Cyp2a4
   KEGG R02356; MetaNetX MNXR103638

121. Unspecific Monooxygenase (RE2235R_EXP_17), EC 1.14.13.-, 1.14.14.1
   Estrone + H+ + NADPH + Oxygen -> 16Alpha-Hydroxyestrone + H2O + NADP+  (endoplasmic_reticulum)
   Genes: Cyp2a5
   KEGG R02356; MetaNetX MNXR103638

122. Unspecific Monooxygenase (RE2235R_EXP_18), EC 1.14.13.-, 1.14.14.1
   Estrone + H+ + NADPH + Oxygen -> 16Alpha-Hydroxyestrone + H2O + NADP+  (endoplasmic_reticulum)
   Genes: Cyp19a1
   KEGG R02356; MetaNetX MNXR103638

123. Unspecific Monooxygenase (RE2235R_EXP_19), EC 1.14.13.-, 1.14.14.1
   Estrone + H+ + NADPH + Oxygen -> 16Alpha-Hydroxyestrone + H2O + NADP+  (endoplasmic_reticulum)
   Genes: Cyp2c66
   KEGG R02356; MetaNetX MNXR103638

124. Unspecific Monooxygenase (RE2235R_EXP_2), EC 1.14.13.-, 1.14.14.1
   Estrone + H+ + NADPH + Oxygen -> 16Alpha-Hydroxyestrone + H2O + NADP+  (endoplasmic_reticulum)
   Genes: Cyp1a2
   KEGG R02356; MetaNetX MNXR103638

125. Unspecific Monooxygenase (RE2235R_EXP_20), EC 1.14.13.-, 1.14.14.1
   Estrone + H+ + NADPH + Oxygen -> 16Alpha-Hydroxyestrone + H2O + NADP+  (endoplasmic_reticulum)
   Genes: Cyp2c65
   KEGG R02356; MetaNetX MNXR103638

126. Unspecific Monooxygenase (RE2235R_EXP_21), EC 1.14.13.-, 1.14.14.1
   Estrone + H+ + NADPH + Oxygen -> 16Alpha-Hydroxyestrone + H2O + NADP+  (endoplasmic_reticulum)
   Genes: Cyp4b1
   KEGG R02356; MetaNetX MNXR103638

127. Unspecific Monooxygenase (RE2235R_EXP_22), EC 1.14.13.-, 1.14.14.1
   Estrone + H+ + NADPH + Oxygen -> 16Alpha-Hydroxyestrone + H2O + NADP+  (endoplasmic_reticulum)
   Genes: Cyp2b10
   KEGG R02356; MetaNetX MNXR103638

128. Unspecific Monooxygenase (RE2235R_EXP_23), EC 1.14.13.-, 1.14.14.1
   Estrone + H+ + NADPH + Oxygen -> 16Alpha-Hydroxyestrone + H2O + NADP+  (endoplasmic_reticulum)
   Genes: Cyp3a41a
   KEGG R02356; MetaNetX MNXR103638

129. Unspecific Monooxygenase (RE2235R_EXP_24), EC 1.14.13.-, 1.14.14.1
   Estrone + H+ + NADPH + Oxygen -> 16Alpha-Hydroxyestrone + H2O + NADP+  (endoplasmic_reticulum)
   Genes: Cyp2f2
   KEGG R02356; MetaNetX MNXR103638

130. Unspecific Monooxygenase (RE2235R_EXP_25), EC 1.14.13.-, 1.14.14.1
   Estrone + H+ + NADPH + Oxygen -> 16Alpha-Hydroxyestrone + H2O + NADP+  (endoplasmic_reticulum)
   Genes: Cyp2c55
   KEGG R02356; MetaNetX MNXR103638

131. Unspecific Monooxygenase (RE2235R_EXP_26), EC 1.14.13.-, 1.14.14.1
   Estrone + H+ + NADPH + Oxygen -> 16Alpha-Hydroxyestrone + H2O + NADP+  (endoplasmic_reticulum)
   Genes: Cyp2j6
   KEGG R02356; MetaNetX MNXR103638

132. Unspecific Monooxygenase (RE2235R_EXP_27), EC 1.14.13.-, 1.14.14.1
   Estrone + H+ + NADPH + Oxygen -> 16Alpha-Hydroxyestrone + H2O + NADP+  (endoplasmic_reticulum)
   Genes: Cyp4f15
   KEGG R02356; MetaNetX MNXR103638

133. Unspecific Monooxygenase (RE2235R_EXP_28), EC 1.14.13.-, 1.14.14.1
   Estrone + H+ + NADPH + Oxygen -> 16Alpha-Hydroxyestrone + H2O + NADP+  (endoplasmic_reticulum)
   Genes: Cyp1b1
   KEGG R02356; MetaNetX MNXR103638

134. Unspecific Monooxygenase (RE2235R_EXP_29), EC 1.14.13.-, 1.14.14.1
   Estrone + H+ + NADPH + Oxygen -> 16Alpha-Hydroxyestrone + H2O + NADP+  (endoplasmic_reticulum)
   Genes: Cyp4x1
   KEGG R02356; MetaNetX MNXR103638

135. Unspecific Monooxygenase (RE2235R_EXP_3), EC 1.14.13.-, 1.14.14.1
   Estrone + H+ + NADPH + Oxygen -> 16Alpha-Hydroxyestrone + H2O + NADP+  (endoplasmic_reticulum)
   Genes: Cyp2e1
   KEGG R02356; MetaNetX MNXR103638

136. Unspecific Monooxygenase (RE2235R_EXP_30), EC 1.14.13.-, 1.14.14.1
   Estrone + H+ + NADPH + Oxygen -> 16Alpha-Hydroxyestrone + H2O + NADP+  (endoplasmic_reticulum)
   Genes: Cyp2s1
   KEGG R02356; MetaNetX MNXR103638

137. Unspecific Monooxygenase (RE2235R_EXP_31), EC 1.14.13.-, 1.14.14.1
   Estrone + H+ + NADPH + Oxygen -> 16Alpha-Hydroxyestrone + H2O + NADP+  (endoplasmic_reticulum)
   Genes: Cyp4f40
   KEGG R02356; MetaNetX MNXR103638

138. Unspecific Monooxygenase (RE2235R_EXP_32), EC 1.14.13.-, 1.14.14.1
   Estrone + H+ + NADPH + Oxygen -> 16Alpha-Hydroxyestrone + H2O + NADP+  (endoplasmic_reticulum)
   Genes: Cyp4f14
   KEGG R02356; MetaNetX MNXR103638

139. Unspecific Monooxygenase (RE2235R_EXP_4), EC 1.14.13.-, 1.14.14.1
   Estrone + H+ + NADPH + Oxygen -> 16Alpha-Hydroxyestrone + H2O + NADP+  (endoplasmic_reticulum)
   Genes: Cyp3a25
   KEGG R02356; MetaNetX MNXR103638

140. Unspecific Monooxygenase (RE2235R_EXP_5), EC 1.14.13.-, 1.14.14.1
   Estrone + H+ + NADPH + Oxygen -> 16Alpha-Hydroxyestrone + H2O + NADP+  (endoplasmic_reticulum)
   Genes: Cyp3a13
   KEGG R02356; MetaNetX MNXR103638

141. Unspecific Monooxygenase (RE2235R_EXP_6), EC 1.14.13.-, 1.14.14.1
   Estrone + H+ + NADPH + Oxygen -> 16Alpha-Hydroxyestrone + H2O + NADP+  (endoplasmic_reticulum)
   Genes: Cyp3a16
   KEGG R02356; MetaNetX MNXR103638

142. Unspecific Monooxygenase (RE2235R_EXP_7), EC 1.14.13.-, 1.14.14.1
   Estrone + H+ + NADPH + Oxygen -> 16Alpha-Hydroxyestrone + H2O + NADP+  (endoplasmic_reticulum)
   Genes: Cyp3a44
   KEGG R02356; MetaNetX MNXR103638

143. Unspecific Monooxygenase (RE2235R_EXP_8), EC 1.14.13.-, 1.14.14.1
   Estrone + H+ + NADPH + Oxygen -> 16Alpha-Hydroxyestrone + H2O + NADP+  (endoplasmic_reticulum)
   Genes: Cyp3a11
   KEGG R02356; MetaNetX MNXR103638

144. Unspecific Monooxygenase (RE2235R_EXP_9), EC 1.14.13.-, 1.14.14.1
   Estrone + H+ + NADPH + Oxygen -> 16Alpha-Hydroxyestrone + H2O + NADP+  (endoplasmic_reticulum)
   Genes: Cyp3a59
   KEGG R02356; MetaNetX MNXR103638

145. Unspecific Monooxygenase (RE3013C), EC 1.14.14.1
   Estradiol + H+ + NADPH + Oxygen -> 2-Hydroxyestradiol + H2O + NADP+  (cytoplasm)
   KEGG R03090; MetaNetX MNXR103767

146. Peroxidase (HMR_2089_EXP_1)
   17Beta-Estradiol-3,4-Semiquinone + 2 H2O -> Hydrogen Peroxide + 4-Hydroxyestradiol  (lysosome)
   Genes: Mpo

147. Peroxidase (reversible) (HMR_2089_REV_EXP_1)
   Hydrogen Peroxide + 4-Hydroxyestradiol -> 17Beta-Estradiol-3,4-Semiquinone + 2 H2O  (lysosome)
   Genes: Mpo

148. Peroxidase (HMR_2089_EXP_2)
   17Beta-Estradiol-3,4-Semiquinone + 2 H2O -> Hydrogen Peroxide + 4-Hydroxyestradiol  (lysosome)
   Genes: Tpo

149. Peroxidase (reversible) (HMR_2089_REV_EXP_2)
   Hydrogen Peroxide + 4-Hydroxyestradiol -> 17Beta-Estradiol-3,4-Semiquinone + 2 H2O  (lysosome)
   Genes: Tpo

150. Peroxidase (HMR_2089_EXP_3)
   17Beta-Estradiol-3,4-Semiquinone + 2 H2O -> Hydrogen Peroxide + 4-Hydroxyestradiol  (lysosome)
   Genes: Prdx6

151. Peroxidase (reversible) (HMR_2089_REV_EXP_3)
   Hydrogen Peroxide + 4-Hydroxyestradiol -> 17Beta-Estradiol-3,4-Semiquinone + 2 H2O  (lysosome)
   Genes: Prdx6

152. Peroxidase (HMR_2089_EXP_4)
   17Beta-Estradiol-3,4-Semiquinone + 2 H2O -> Hydrogen Peroxide + 4-Hydroxyestradiol  (lysosome)
   Genes: Lpo

153. Peroxidase (reversible) (HMR_2089_REV_EXP_4)
   Hydrogen Peroxide + 4-Hydroxyestradiol -> 17Beta-Estradiol-3,4-Semiquinone + 2 H2O  (lysosome)
   Genes: Lpo

154. Peroxidase (HMR_2089_EXP_5)
   17Beta-Estradiol-3,4-Semiquinone + 2 H2O -> Hydrogen Peroxide + 4-Hydroxyestradiol  (lysosome)
   Genes: Epx

155. Peroxidase (reversible) (HMR_2089_REV_EXP_5)
   Hydrogen Peroxide + 4-Hydroxyestradiol -> 17Beta-Estradiol-3,4-Semiquinone + 2 H2O  (lysosome)
   Genes: Epx

Genes: Cyp17a1, Sult2b1, Hsd3b6, Hsd3b1, Hsd3b5, Hsd3b3, Hsd3b2, Hsd3b4, Hsd3b8, Srd5a2, Srd5a3, Srd5a1, Akr1d1, Akr1c21, Akr1c18, Akr1c6, Cyp2d22, Cyp19a1, Cyp1b1, Cyp2c66, Cyp2c65, Cyp2c38, Cyp2c29, Cyp2c39, Cyp1a1, Cyp1a2, Cyp4b1, Cyp3a41b, Cyp2u1, Cyp3a25, Cyp3a13, Cyp3a59, Cyp3a57, Cyp2s1, Cyp4f40, Cyp4f14, Cyp4x1, Cyp4f15, Cyp3a11, Cyp2b10, Cyp2f2, Cyp2a4, Cyp2a5, Cyp3a41a, Cyp3a44, Cyp3a16, Cyp2c55, Cyp2e1, Cyp2j6, Mpo, Tpo, Prdx6, Lpo, Epx, Sts